One subsystem of EMBL GEMs Staphylococcus vitulinus F1028, a genome-scale metabolic model of Staphylococcus vitulinus F1028: 3 reactions and 6 genes.
The model file names no subsystems; reactions are grouped by the subsystem or pathway that their identifiers have in BiGG, VMH, KEGG or MetaCyc, so a group may be only a fragment of its pathway.

- ATP + L-Glutamate + Ammonium => ADP + L-Glutamine + H+ + Phosphate in the cytosol. Glutamine synthetase (EC 6.3.1.2), encoded by glnA.
- 2-Oxoglutarate + L-Glutamine + H+ + Nicotinamide adenine dinucleotide - reduced => 2 L-Glutamate + Nicotinamide adenine dinucleotide in the cytosol. Glutamate synthase  NADH2 (EC 1.4.1.14), encoded by (I6J10_RS11410 and WP_016912599.1) or (I6J10_RS11410 and WP_016912909.1).
- L-Glutamate + H2O + Nicotinamide adenine dinucleotide => 2-Oxoglutarate + H+ + Nicotinamide adenine dinucleotide - reduced + Ammonium in the cytosol. Glutamate dehydrogenase  NAD (EC 1.4.1.4), encoded by WP_016913098.1 or WP_016913247.1.

Genes: glnA, WP_016913098.1, WP_016913247.1, I6J10_RS11410, WP_016912599.1, WP_016912909.1

Subsystem: Glutamate metabolism